iTgo2020_krishnan (maureencarey/paradigm): Ether lipid metabolism
Organism: Toxoplasma gondii ME49
6 reactions and 5 genes.

1. 1-Alkyl-2-acyl-sn-glycero-3-phosphate phosphohydrolase, EC 3.1.3.4
   H2O + 2-Acyl-1-alkyl-sn-glycero-3-phosphate => Orthophosphate + 1-Alkyl-2-acylglycerol  (cytosol)
   Genes: TGME49_247360

2. CDPethanolamine:1-alkyl-2-acylglycerol ethanolaminephosphotransferase, EC 2.7.8.1
   CDP-ethanolamine + 1-Alkyl-2-acylglycerol <=> CMP + 1-Alkyl-2-acylglycerophosphoethanolamine  (cytosol)
   Genes: TGME49_257510 or TGME49_261760

3. 1-Alkyl-2-acetyl-sn-glycero-3-phosphocholine acetohydrolase, EC 3.1.1.47
   H2O + 2-Acetyl-1-alkyl-sn-glycero-3-phosphocholine => Acetate + 1-Organyl-2-lyso-sn-glycero-3-phosphocholine  (cytosol)
   Genes: TGME49_319570

4. plasmanylcholine 2-acylhydrolase, EC 3.1.1.4
   H2O + 1-Radyl-2-acyl-sn-glycero-3-phosphocholine <=> 1-Organyl-2-lyso-sn-glycero-3-phosphocholine + FattyAcid  (cytosol)
   Genes: TGME49_212130

5. plasmenylethanolamine 2-acylhydrolase, EC 3.1.1.4
   H2O + O-1-Alk-1-enyl-2-acyl-sn-glycero-3-phosphoethanolamine <=> 1-(1-Alkenyl)-sn-glycero-3-phosphoethanolamine + FattyAcid  (cytosol)
   Genes: TGME49_212130

6. rxn07261, EC 2.7.8.1
   CMP + O-1-Alk-1-enyl-2-acyl-sn-glycero-3-phosphoethanolamine <=> CDP-ethanolamine + 1-Alkenyl-2-acylglycerol  (cytosol)
   Genes: TGME49_257510 or TGME49_261760